Cardiolipin Biosynthesis CL(18:4(6Z,9Z,12Z,15Z)/20:4(5Z,8Z,11Z,14Z)/22:5(4Z,7Z,10Z,13Z,16Z)/18:1(9Z)) (PW251876)

Organism: Homo sapiens
Category: Metabolic

Reactions among these elements:
1. Dihydroxyacetone phosphate + NADH => Glycerol 3-phosphate + NAD; enzyme: Glycerol-3-phosphate dehydrogenase [NAD(+)], cytoplasmic (GPD1)
2. Stearidonoyl-CoA + Glycerol 3-phosphate => Coenzyme A + LysoPA(18:4(6Z,9Z,12Z,15Z)/0:0); enzyme: Glycerol-3-phosphate acyltransferase (GPAM)
3. LysoPA(18:4(6Z,9Z,12Z,15Z)/0:0) + Arachidonyl-CoA => Coenzyme A + PA(18:4(6Z,9Z,12Z,15Z)/20:4(5Z,8Z,11Z,14Z)); enzyme: 1-Acyl-sn-glycerol-3-phosphate acyltransferase epsilon

Proteins:
Glycerol-3-phosphate dehydrogenase [NAD(+)], cytoplasmic (GPD1, P21695); 1-Acyl-sn-glycerol-3-phosphate acyltransferase epsilon (AGPAT5, Q9NUQ2); Phosphatidate cytidylyltransferase 2 (CDS2, O95674); CDP-diacylglycerol--glycerol-3-phosphate 3-phosphatidyltransferase, mitochondrial (PGS1, Q32NB8); Phosphatidylglycerophosphatase and protein-tyrosine phosphatase 1 (PTPMT1, Q8WUK0); Cardiolipin synthase (CRLS1, Q9UJA2); Glycerol-3-phosphate acyltransferase

Genes in the diagram:
GPAM

Metabolites:
Arachidonyl-CoA; CDP-DG(22:5(4Z,7Z,10Z,13Z,16Z)/18:1(9Z)); Coenzyme A; Cytidine monophosphate; Cytidine triphosphate; Dihydroxyacetone phosphate; Glycerol 3-phosphate; Hydrogen Ion; LysoPA(18:4(6Z,9Z,12Z,15Z)/0:0); NAD; NADH; PA(18:4(6Z,9Z,12Z,15Z)/20:4(5Z,8Z,11Z,14Z)); PG(16:0/16:0); Phosphate; Pyrophosphate; Stearidonoyl-CoA; Water

Description:
Cardiolipin (CL) is an important component of the inner mitochondrial membrane where it constitutes about 20% of the total lipid composition. It is essential for the optimal function of numerous enzymes that are involved in mitochondrial energy metabolism (Wikipedia). Cardiolipin biosynthesis occurs mainly in the mitochondria, but there also exists an alternative synthesis route for CDP-diacylglycerol that takes place in the endoplasmic reticulum. This second route may supplement this pathway. All membrane-localized enzymes are coloured dark green in the image. First, dihydroxyacetone phosphate (or glycerone phosphate) from glycolysis is used by the cytosolic enzyme glycerol-3-phosphate dehydrogenase [NAD(+)] to synthesize sn-glycerol 3-phosphate. Second, the mitochondrial outer membrane enzyme glycerol-3-phosphate acyltransferase esterifies an acyl-group to the sn-1 position of sn-glycerol 3-phosphate to form 1-acyl-sn-glycerol 3-phosphate (lysophosphatidic acid or LPA). Third, the enzyme 1-acyl-sn-glycerol-3-phosphate acyltransferase converts LPA into phosphatidic acid (PA or 1,2-diacyl-sn-glycerol 3-phosphate) by esterifying an acyl-group to the sn-2 position of the glycerol backbone. PA is then transferred to the inner mitochondrial membrane to continue cardiolipin synthesis. Fourth, magnesium-dependent phosphatidate cytidylyltransferase catalyzes the conversion of PA into CDP-diacylglycerol. Fifth, CDP-diacylglycerol--glycerol-3-phosphate 3-phosphatidyltransferase synthesizes phosphatidylglycerophosphate (PGP). Sixth, phosphatidylglycerophosphatase and protein-tyrosine phosphatase dephosphorylates PGP to form phosphatidylglycerol (PG). Last, cardiolipin synthase catalyzes the synthesis of cardiolipin by transferring a phosphatidyl group from a second CDP-diacylglycerol to PG. It requires a divalent metal cation cofactor.

References:
PMID 16678169, PMID 21173190, PMID 22409430, PMID 16460752